Pyruvate metabolism in an organism or community that the file does not name
Subsystem of Pseudomonas_E_sp_S36_bc31_testmultiplegenomes (TheMEMOLab/SalmonMicrobialGenomeAtlas_SMGA), a genome-scale metabolic model of an organism or community that the file does not name. It holds 17 reactions and 31 genes.

reaction | equation | compartment | EC | gene rule | PMID
AACGLYDH: aldehyde dehydrogenase (aminoacetaldehyde, nad[c]) | Aminoacetaldehyde + H2O + NAD+ ⇌ Glycine + 2 H+ + NADH | cytosol | - | Pseudomonas_E_sp._S36_bc31__testmultiplegenomes.RAST.CDS.5036 or Pseudomonas_E_sp._S36_bc31__testmultiplegenomes.RAST.CDS.2082 or Pseudomonas_E_sp._S36_bc31__testmultiplegenomes.RAST.CDS.1631 or Pseudomonas_E_sp._S36_bc31__testmultiplegenomes.RAST.CDS.4410 or Pseudomonas_E_sp._S36_bc31__testmultiplegenomes.RAST.CDS.2373 or Pseudomonas_E_sp._S36_bc31__testmultiplegenomes.RAST.CDS.4603 or Pseudomonas_E_sp._S36_bc31__testmultiplegenomes.RAST.CDS.4976 | -
ACALD: acetaldehyde dehydrogenase (acetylating) | Acetaldehyde + CoA + NAD+ ⇌ Acetyl-CoA + H+ + NADH | cytosol | 1.2.1.10 | Pseudomonas_E_sp._S36_bc31__testmultiplegenomes.RAST.CDS.2756 or Pseudomonas_E_sp._S36_bc31__testmultiplegenomes.RAST.CDS.1508 or Pseudomonas_E_sp._S36_bc31__testmultiplegenomes.RAST.CDS.6061 or Pseudomonas_E_sp._S36_bc31__testmultiplegenomes.RAST.CDS.1652 or Pseudomonas_E_sp._S36_bc31__testmultiplegenomes.RAST.CDS.724 or Pseudomonas_E_sp._S36_bc31__testmultiplegenomes.RAST.CDS.4840 | -
ACCOACL: Acetyl-CoA:carbon-dioxide ligase (ADP-forming) | Acetyl-CoA + Carboxybiotin-carboxyl-carrier protein → Holocarboxylase (biotin covalent bound to Lys residue of apoC) + Malonyl-CoA | cytosol | - | Pseudomonas_E_sp._S36_bc31__testmultiplegenomes.RAST.CDS.2106 and Pseudomonas_E_sp._S36_bc31__testmultiplegenomes.RAST.CDS.2954 | -
PTAr: phosphotransacetylase | Acetyl-CoA + phosphate ⇌ Acetyl phosphate + CoA | cytosol | 2.3.1.8 | Pseudomonas_E_sp._S36_bc31__testmultiplegenomes.RAST.CDS.3211 | -
ALCD19: alcohol dehydrogenase (glycerol) | D-Glyceraldehyde + H+ + NADH ⇌ Glycerol + NAD+ | cytosol | 1.1.1.21, 1.1.1.72 | Pseudomonas_E_sp._S36_bc31__testmultiplegenomes.RAST.CDS.724 or Pseudomonas_E_sp._S36_bc31__testmultiplegenomes.RAST.CDS.4840 or Pseudomonas_E_sp._S36_bc31__testmultiplegenomes.RAST.CDS.2756 or Pseudomonas_E_sp._S36_bc31__testmultiplegenomes.RAST.CDS.1508 or Pseudomonas_E_sp._S36_bc31__testmultiplegenomes.RAST.CDS.6061 or Pseudomonas_E_sp._S36_bc31__testmultiplegenomes.RAST.CDS.1652 | -
ALCD22_D: Alcohol Dehydrogenase (D-Lactaldehyde) | (R)-lactaldehyde + NAD+ → H+ + methylglyoxal + NADH | cytosol | - | Pseudomonas_E_sp._S36_bc31__testmultiplegenomes.RAST.CDS.3149 or Pseudomonas_E_sp._S36_bc31__testmultiplegenomes.RAST.CDS.3149 | -
LGTHL: Lactoylglutathione Lyase | Reduced glutathione + methylglyoxal → (R)-S-lactoylglutathionate(1-) | cytosol | 4.4.1.5 | Pseudomonas_E_sp._S36_bc31__testmultiplegenomes.RAST.CDS.1225 | -
GLYOX: Hydroxyacylglutathione Hydrolase | H2O + (R)-S-lactoylglutathionate(1-) → Reduced glutathione + H+ + D-lactate | cytosol | 3.1.2.6 | Pseudomonas_E_sp._S36_bc31__testmultiplegenomes.RAST.CDS.663 | -
LDH_D: D-Lactate Dehydrogenase | D-lactate + NAD+ ⇌ H+ + NADH + Pyruvate | cytosol | 1.1.1.28 | Pseudomonas_E_sp._S36_bc31__testmultiplegenomes.RAST.CDS.5948 | -
ACHBS: 2-aceto-2-hydroxybutanoate synthase | 2-Oxobutanoate + H+ + Pyruvate → (S)-2-Aceto-2-hydroxybutanoate + CO2 | cytosol | 2.2.1.6 | (Pseudomonas_E_sp._S36_bc31__testmultiplegenomes.RAST.CDS.5186 or Pseudomonas_E_sp._S36_bc31__testmultiplegenomes.RAST.CDS.5187) or Pseudomonas_E_sp._S36_bc31__testmultiplegenomes.RAST.CDS.5188 | -
PDH: pyruvate dehydrogenase | CoA + NAD+ + Pyruvate → Acetyl-CoA + CO2 + NADH | cytosol | 1.2.1, 1.2.1.51, 1.2.4.1 | Pseudomonas_E_sp._S36_bc31__testmultiplegenomes.RAST.CDS.4262 or Pseudomonas_E_sp._S36_bc31__testmultiplegenomes.RAST.CDS.3655 or Pseudomonas_E_sp._S36_bc31__testmultiplegenomes.RAST.CDS.3656 | -
LDH_D2: D-lactate dehydrogenase | D-lactate + Ubiquinone-8 → Pyruvate + Ubiquinol-8 | cytosol | - | Pseudomonas_E_sp._S36_bc31__testmultiplegenomes.RAST.CDS.5948 | -
ALCDPPAL: alcohol dehydrogenase Propanal | H+ + NADH + Propanal ⇌ NAD+ + 1-Propanol | cytosol | - | Pseudomonas_E_sp._S36_bc31__testmultiplegenomes.RAST.CDS.4840 or Pseudomonas_E_sp._S36_bc31__testmultiplegenomes.RAST.CDS.724 or Pseudomonas_E_sp._S36_bc31__testmultiplegenomes.RAST.CDS.1652 or Pseudomonas_E_sp._S36_bc31__testmultiplegenomes.RAST.CDS.6061 or Pseudomonas_E_sp._S36_bc31__testmultiplegenomes.RAST.CDS.1508 or Pseudomonas_E_sp._S36_bc31__testmultiplegenomes.RAST.CDS.2756 | -
LCADi: Lactaldehyde Dehydrogenase | H2O + (S)-lactaldehyde + NAD+ → 2 H+ + L-lactate + NADH | cytosol | 1.2.1.22 | Pseudomonas_E_sp._S36_bc31__testmultiplegenomes.RAST.CDS.3552 | -
ME2: Malic Enzyme (NADP) | L-malate + NADP+ → CO2 + NADPH + Pyruvate | cytosol | 1.1.1.40 | Pseudomonas_E_sp._S36_bc31__testmultiplegenomes.RAST.CDS.3739 | -
PPCr: phosphoenolpyruvate carboxylase, reversible | H+ + Oxaloacetate + phosphate ⇌ CO2 + H2O + Phosphoenolpyruvate | cytosol | - | Pseudomonas_E_sp._S36_bc31__testmultiplegenomes.RAST.CDS.3007 | -
DHAPT: Dihydroxyacetone phosphotransferase | glycerone + Phosphoenolpyruvate → Dihydroxyacetone phosphate + Pyruvate | cytosol | 2.7.1.121 | Pseudomonas_E_sp._S36_bc31__testmultiplegenomes.RAST.CDS.3074 or Pseudomonas_E_sp._S36_bc31__testmultiplegenomes.RAST.CDS.3299 | -